One subsystem of GCA_000020225.1 (dienerlab/2026_strain_course), a genome-scale metabolic model of an organism or community that the file does not name: 10 reactions and 1 gene.

- ATP + CoA + Butyrate -> PPi + H+ + AMP + Butyryl-CoA in the cytosol. Butanoate:CoA ligase (AMP-forming) (EC 6.2.1.2, 6.2.1.3), no gene assigned. KEGG R01176; MetaNetX MNXR106852.
- NADP + (R)-3-Hydroxyacyl-CoA <-> H+ + NADPH + 3-Oxoacyl-CoA in the cytosol. (3R)-3-Hydroxyacyl-CoA:NADP+ oxidoreductase (EC 1.1.1.36), encoded by CP001071_1_997. KEGG R01779; MetaNetX MNXR107165.
- NAD + M_3_Hydroxybutyryl_CoA <-> 2 H+ + NADH + Acetoacetyl-CoA in the cytosol. 3_Hydroxybutyryl_CoA_reductase (EC 1.1.1.36), encoded by CP001071_1_997.
- H+ + NADPH + Acetoacetyl-CoA -> NADP + (R)-3-Hydroxybutanoyl-CoA in the cytosol. (R)-3-Hydroxybutanoyl-CoA:NADP+ oxidoreductase (EC 1.1.1.36), encoded by CP001071_1_997. KEGG R01977; MetaNetX MNXR107256.
- 2 H+ + NADPH + Acetoacetyl-CoA -> NADP + 3-Hydroxybutanoyl-CoA in the cytosol. (S)-3-Hydroxybutanoyl-CoA:NADP+ oxidoreductase (EC 1.1.1.36), encoded by CP001071_1_997. KEGG R05576; MetaNetX MNXR109694.
- H+ + NADPH + 3-Oxodecanoyl-CoA <-> NADP + (R)-Hydroxydecanoyl-CoA in the cytosol. (3R)-3-Hydroxyacyl-CoA:NADP+ oxidoreductase (EC 1.1.1.36), encoded by CP001071_1_997.
- H+ + NADPH + 3-Oxododecanoyl-CoA <-> NADP + (R)-3-Hydroxydodecanoyl-CoA in the cytosol. (R)-Hydroxyacyl-CoA:NADP oxidoreductase (EC 1.1.1.36), encoded by CP001071_1_997.
- H+ + NADPH + 3-Oxotetradecanoyl-CoA <-> NADP + (R)-3-hydroxytetradecanoyl-coa in the cytosol. (3R)-3-Hydroxyacyl-CoA:NADP+ oxidoreductase (EC 1.1.1.36), encoded by CP001071_1_997.
- H+ + NADPH + 3-Oxohexanoyl-CoA <-> NADP + (R)-Hydroxyhexanoyl-CoA in the cytosol. (3R)-3-Hydroxyacyl-CoA:NADP+ oxidoreductase (EC 1.1.1.36), encoded by CP001071_1_997.
- H+ + NADPH + 3-Oxooctanoyl-CoA <-> NADP + (R)-Hydroxyoctanoyl-CoA in the cytosol. (3R)-3-Hydroxyacyl-CoA:NADP+ oxidoreductase (EC 1.1.1.36), encoded by CP001071_1_997.

Subsystem: 4-oxopentanoate degradation